Pathway: Other glycan degradation - Xenorhabdus nematophila AN6/1
KEGG pathway xnm00511
Organism: Xenorhabdus nematophila AN6/1 (Prokaryotes > Bacteria > Enterobacteria > Xenorhabdus)
The steps and any description are KEGG's general ones. This genome's genes are matched to them by orthology.
Class: Metabolism > Glycan biosynthesis and metabolism

Genes:
- XNC2_1323: Chitobiase precursor (N-acetyl-beta-glucosaminidase) (Beta-N-acetylhexosaminidase) [K12373; EC 3.2.1.52]
